# De Novo Triacylglycerol Biosynthesis TG(18:1(11Z)/20:3(5Z,8Z,11Z)/20:4(8Z,11Z,14Z,17Z)) (SMP0086227, PW087246)

Organism: Caenorhabditis elegans
Category: Metabolic

## Summary
A triglyceride (TG, triacylglycerol, TAG, or triacylglyceride) is an ester derived from glycerol and three fatty acids. Triglycerides are the main constituents of body fat in humans and other animals, as well as vegetable fat (Wikipedia). De novo biosynthesis of triglycerides is also known as the phosphatidic acid pathway. All membrane-localized enzymes are coloured dark green in the image. First, dihydroxyacetone phosphate (or glycerone phosphate) from glycolysis is used by the cytoplasmic enzyme glycerol-3-phosphate dehydrogenase [NAD(+)] to synthesize sn-glycerol 3-phosphate. Second, the mitochondrial outer membrane enzyme glycerol-3-phosphate acyltransferase esterifies an acyl-group to the sn-1 position of sn-glycerol 3-phosphate to form 1-acyl-sn-glycerol 3-phosphate (lysophosphatidic acid or LPA). The next three steps are localized to the endoplasmic reticulum membrane. The enzyme 1-acyl-sn-glycerol-3-phosphate acyltransferase converts LPA into phosphatidic acid (1,2-diacyl-sn-glycerol 3-phosphate) by esterifying an acyl-group to the sn-2 position of the glycerol backbone. Next, phosphatidate phosphatase catalyzes the conversion of phosphatidic acid into diacylglycerol. Last, the enzyme diacylglycerol O-acyltransferase synthesizes triacylglycerol from diacylglycerol and a fatty acyl-CoA.

## Steps
1. NADH + Dihydroxyacetone phosphate + Hydrogen Ion => NAD + Glycerol 3-phosphate; catalysed by Glycerol-3-phosphate dehydrogenase [NAD(+)], cytoplasmic (gpdh-2)
2. Glycerol 3-phosphate + cis-Vaccenoyl-CoA => Coenzyme A + LPA(18:1(11Z)/0:0); catalysed by Probable glycerol-3-phosphate acyltransferase, mitochondrial (acl-6)
3. Transport: LPA(18:1(11Z)/0:0) [Mitochondrial Outer Membrane] => LPA(18:1(11Z)/0:0) [Endoplasmic Reticulum Membrane]
4. Meadoyl-CoA + LPA(18:1(11Z)/0:0) => Coenzyme A + PA(18:1(11Z)/20:3(5Z,8Z,11Z)); catalysed by Putative 1-acyl-sn-glycerol-3-phosphate acyltransferase acl-1 (acl-1)
5. Water + PA(18:1(11Z)/20:3(5Z,8Z,11Z)) => DG(18:1(11Z)/20:3(5Z,8Z,11Z)/0:0) + Phosphate; catalysed by LiPIN (Mammalian lipodystrophy associated) homolog (lpin-1)
6. DG(18:1(11Z)/20:3(5Z,8Z,11Z)/0:0) + Eicosatetraenoyl-CoA => Coenzyme A + TG(18:1(11Z)/20:3(5Z,8Z,11Z)/20:4(8Z,11Z,14Z,17Z)); catalysed by O-acyltransferase (mboa-2)

## Linked pathways
Glycolysis via Dihydroxyacetone phosphate

## Proteins
Probable glycerol-3-phosphate dehydrogenase 2 (gpdh-2, P34517); O-acyltransferase (mboa-2, Q9NCE1); LiPIN (Mammalian lipodystrophy associated) homolog (lpin-1, Q9XXT5); Putative 1-acyl-sn-glycerol-3-phosphate acyltransferase acl-1 (acl-1, Q93841); Probable glycerol-3-phosphate acyltransferase, mitochondrial (acl-6, Q22949)

## Metabolites
Coenzyme A; DG(18:1(11Z)/20:3(5Z,8Z,11Z)/0:0); Dihydroxyacetone phosphate; Eicosatetraenoyl-CoA; Glycerol 3-phosphate; Hydrogen Ion; LPA(18:1(11Z)/0:0); Meadoyl-CoA; NAD; NADH; PA(18:1(11Z)/20:3(5Z,8Z,11Z)); Phosphate; TG(18:1(11Z)/20:3(5Z,8Z,11Z)/20:4(8Z,11Z,14Z,17Z)); Water; cis-Vaccenoyl-CoA